protein S-nitrosylation and denitrosylation in an organism or community that the file does not name
Subsystem of GCA_002925905.1 (dienerlab/2026_strain_course), a genome-scale metabolic model of an organism or community that the file does not name. It holds 3 reactions and 1 gene.

1. S-(hydroxymethyl)glutathione dehydrogenase, EC 1.1.1.284
   NAD + S-(Hydroxymethyl)glutathione => H+ + NADH + S-Formylglutathione  (cytosol)
   Genes: PRDB01000007_1_37
   KEGG R06983; MetaNetX MNXR99237

2. NAD-linked formaldehyde dehydrogenase, EC 1.1.1.284
   NAD + GSH + Formaldehyde <=> H+ + NADH + S-Formylglutathione  (cytosol)
   Genes: PRDB01000007_1_37

3. S-(hydroxymethyl)glutathione:NADP+ oxidoreductase, EC 1.1.1.284
   NADP + S-(Hydroxymethyl)glutathione => H+ + NADPH + S-Formylglutathione  (cytosol)
   Genes: PRDB01000007_1_37
   KEGG R07140; MetaNetX MNXR110840